AGORA2 Salmonella enterica subsp enterica serovar Newport str CVM 19443: Phenylalanine metabolism
Organism: Salmonella enterica subsp enterica serovar Newport str CVM 19443
21 reactions and 32 genes.

reaction | equation | compartment | EC | gene rule | PMID
L-Arogenate hydro-lyase | L-Arogenate + H+ -> CO2 + H2O + L-phenylalanine | cytosol | 4.2.1.51 | 858309.3.3673_14.peg | -
Phenylalanine Transaminase | 2-Oxoglutarate + L-phenylalanine <-> L-glutamate + keto-phenylpyruvate | cytosol | 2.6.1.1, 2.6.1.42, 2.6.1.5, 2.6.1.57, 2.6.1.58, 2.6.1.9 | 858309.3.1901_20.peg or 858309.3.2457_21.peg or 858309.3.3397_21.peg or 858309.3.4501_16.peg or 858309.3.4623_21.peg | -
L-arogenate aminotransferase | L-Arogenate + 2-Oxoglutarate <-> L-glutamate + Prephenate | cytosol | - | SEEN443_RS43735 or WP_000581216.1 | -
L-arogenate:2-oxoglutarate aminotransferase | L-Arogenate + Oxaloacetate <-> L-aspartate + Prephenate | cytosol | 2.6.1.57 | 858309.3.1901_20.peg or 858309.3.2457_21.peg or 858309.3.3397_21.peg or 858309.3.4501_16.peg or 858309.3.4623_21.peg | -
prephenate dehydratase | H+ + Prephenate -> CO2 + H2O + keto-phenylpyruvate | cytosol | 4.2.1.51 | 858309.3.3673_14.peg or 858309.3.3755_10_13.peg | -
L-Phenylalanine Carboxy-Lyase | H+ + L-phenylalanine -> CO2 + 2-phenylethanamine | cytosol | 4.1.1.28, 4.1.1.53 | SEEN443_RS47250 or WP_001005548.1 | -
Phenethylamine Oxidase | H2O + O2 + 2-phenylethanamine -> Hydrogen peroxide + Ammonium + phenylacetaldehyde | cytosol | 1.4.3.21, 1.4.3.4, 1.4.3.6 | WP_001094307.1 | -
L-Phenylalanine ammonia-lyase | L-phenylalanine <-> trans-Cinnamate + Ammonium | cytosol | - | SEEN443_RS25840 or WP_001095242.1 | -
3-deoxy-D-arabino-heptulosonate 7-phosphate synthetase | D-Erythrose 4-phosphate + H2O + Phosphoenolpyruvate -> 2-Dehydro-3-deoxy-D-arabino-heptonate 7-phosphate + phosphate | cytosol | 4.1.2.15 | unknown gene and (SEEN443_RS41255 or SEEN443_RS46025 or SEEN443_RS42100) and unknown gene | -
3-dehydroquinate synthase | 2-Dehydro-3-deoxy-D-arabino-heptonate 7-phosphate -> 3-Dehydroquinate + phosphate | cytosol | 4.2.3.4 | WP_000439824.1 or SEEN443_RS39265 | -
3-dehydroquinate dehydratase, irreversible | 3-Dehydroquinate -> 3-Dehydroshikimate + H2O | cytosol | 4.2.1.10 | SEEN443_RS41200 | -
shikimate dehydrogenase | 3-Dehydroshikimate + H+ + NADPH <-> NADP+ + Shikimate | cytosol | 1.1.1.25 | SEEN443_RS42155 or SEEN443_RS41195 or WP_000166709.1 or SEEN443_RS38320 or WP_000451198.1 or WP_000383488.1 | -
shikimate:NAD+ 3-oxidoreductase | NAD+ + Shikimate <-> 3-Dehydroshikimate + H+ + NADH | cytosol | - | WP_000383488.1 | -
shikimate kinase | ATP + Shikimate -> ADP + H+ + Shikimate 5-phosphate | cytosol | 2.7.1.71 | 858309.3.1504_3.peg or 858309.3.3137_1.peg | -
3-phosphoshikimate 1-carboxyvinyltransferase | Phosphoenolpyruvate + Shikimate 5-phosphate <-> 5-O-(1-Carboxyvinyl)-3-phosphoshikimate + phosphate | cytosol | 2.5.1.19 | 858309.3.3418_6.peg | -
chorismate synthase | 5-O-(1-Carboxyvinyl)-3-phosphoshikimate -> chorismate + phosphate | cytosol | 4.2.3.5 | 858309.3.4262.peg | -
chorismate mutase | chorismate -> Prephenate | cytosol | 5.4.99.5 | 858309.3.3753_10_23.peg or 858309.3.3755_10_13.peg | -
L-quinate:NADP+ 3-oxidoreductase | NADP+ + Quinate <-> 3-Dehydroquinate + H+ + NADPH | cytosol | - | WP_000383488.1 | -
Quinate:NAD+ 5-oxidoreductase | NAD+ + Quinate <-> 3-Dehydroquinate + H+ + NADH | cytosol | - | WP_000383488.1 | -
2-hydroxy-6-ketonona-2,4-dienedioic acid hydrolase | H2O + 2-Hydroxy-6-oxonona-2,4-diene-1,9-dioate -> H+ + 2-Oxopent-4-enoate + Succinate | cytosol | 3.7.1.- | SEEN443_RS33815 | -
2-hydroxy-6-ketononotrienedioate hydrolase | H2O + 2-hydroxy-6-ketononatrienedioate -> Fumarate + H+ + 2-Oxopent-4-enoate | cytosol | 3.7.1.14 | SEEN443_RS33815 | -

Genes: 858309.3.3673_14.peg, 858309.3.3753_10_23.peg, 858309.3.3755_10_13.peg, 858309.3.4262.peg, SEEN443_RS41255, SEEN443_RS46025, SEEN443_RS42100, WP_000439824.1, SEEN443_RS39265, SEEN443_RS41200, SEEN443_RS33815, SEEN443_RS43735, WP_000581216.1, 858309.3.1901_20.peg, 858309.3.2457_21.peg, 858309.3.3397_21.peg, 858309.3.4501_16.peg, 858309.3.4623_21.peg, WP_001094307.1, SEEN443_RS47250, WP_001005548.1, 858309.3.3418_6.peg, SEEN443_RS25840, WP_001095242.1, WP_000383488.1, SEEN443_RS42155, SEEN443_RS41195, WP_000166709.1, SEEN443_RS38320, WP_000451198.1, 858309.3.1504_3.peg, 858309.3.3137_1.peg